Generated by homology with MetaCyc database (JunGeng/Microbiota-D3): isoprene biosynthesis II (engineered)
Organism: Enterococcus faecalis V583
6 reactions and 5 genes.

reaction | equation | compartment | EC | gene rule | PMID
DIPHOSPHOMEVALONTE-DECARBOXYLASE-RXN: diphosphomevalonate decarboxylase;mevalonate diphosphate decarboxylase | ATP + (R)-mevalonate diphosphate -> ADP + CO2 + isopentenyl diphosphate + phosphate | system | 4.1.1.33 | NP_814641.1 | -
IPPISOM-RXN: isopentenyl-diphosphate Delta-isomerase;isopentenyl-diphosphate delta-isomerase;isopentenyl diphosphate isomerase;isopentenyl pyrophosphate isomerase;IPP isomerase | isopentenyl diphosphate <-> dimethylallyl diphosphate | system | 5.3.3.2 | NP_814639.1 | -
ACETYL-COA-ACETYLTRANSFER-RXN: acetyl-CoA C-acetyltransferase;acetoacetyl-CoA thiolase;acetyl-CoA acetyltransferase;acetoacetyl-CoA beta-ketothiolase | 2 acetyl-CoA <-> acetoacetyl-CoA + CoA | system | 2.3.1.9 | NP_815085.1 | -
HYDROXYMETHYLGLUTARYL-COA-SYNTHASE-RXN: hydroxymethylglutaryl CoA synthase;hydroxymethylglutaryl-CoA synthase;hydroxymethyl glutaryl-CoA synthase | acetoacetyl-CoA + acetyl-CoA + H2O <-> (S)-3-hydroxy-3-methylglutaryl-CoA + CoA + H+ | system | 2.3.3.10 | NP_815084.1 | -
1.1.1.34-RXN: 3-hydroxy-3-methylglutaryl-CoA reductase;3-hydroxy-3-methylglutaryl coenzyme A reductase;3-hydroxy-3-methylglutaryl-coenzyme A reductase;hydroxymethylglutaryl-CoA reductase;3-hydroxy-3methylglutary-CoA reductase | CoA + (R)-mevalonate + 2 NADP+ <-> (S)-3-hydroxy-3-methylglutaryl-CoA + 2 NADPH + 2 H+ | system | 1.1.1.34 | NP_815085.1 | -
MEVALONATE-KINASE-RXN: mevalonate kinase | ATP + (R)-mevalonate <-> ADP + (R)-mevalonate 5-phosphate + H+ | system | 2.7.1.36 | NP_814642.1 | -